One subsystem of Oscillatoria-nigro-viridis (paromita98/RECONSTRUCTION-OF-GENOME-SCALE-METABOLIC-MODEL), a genome-scale metabolic model of an organism or community that the file does not name: 4 reactions and 3 genes.

1. ATP:L-aspartate 4-phosphotransferase, EC 2.7.2.4
   ATP + L-Aspartate <=> ADP + 4-Phospho-L-aspartate  (cytosol)
   Genes: NC_019729_1_3693819_3695090

2. L-Aspartate-4-semialdehyde:NADP+ oxidoreductase (phosphorylating), EC 1.2.1.11
   Phosphate + NADP + L-Aspartate4-semialdehyde <=> H+ + NADPH + 4-Phospho-L-aspartate  (cytosol)
   Genes: NC_019729_1_6929589_6928600

3. L-Homoserine:NAD+ oxidoreductase, EC 1.1.1.3
   H+ + NADH + L-Aspartate4-semialdehyde => NAD + L-Homoserine  (cytosol)
   Genes: NC_019729_1_7002344_7001139

4. L-Homoserine:NADP+ oxidoreductase, EC 1.1.1.3
   H+ + NADPH + L-Aspartate4-semialdehyde => NADP + L-Homoserine  (cytosol)
   Genes: NC_019729_1_7002344_7001139

Subsystem: L-homoserine biosynthesis